# Metabolic pathways - Streptococcus agalactiae NEM316 (serotype III) (part 4 of 4)
KEGG pathway san01100
Organism: Streptococcus agalactiae NEM316 (serotype III) (Prokaryotes > Bacteria > Bacilli > Streptococcus)
Projected from a reference pathway through KEGG orthologs, so not all of it need apply to this organism.

Further reactions
* Thymidine <=> dTMP. ATP + Thymidine <=> ADP + dTMP (R01567, EC 2.7.1.21). Catalysed by thymidine kinase: gbs1110.
* Thymidine <=> dTMP. dTMP + H2O <=> Thymidine + Orthophosphate (R01569, EC 3.1.3.5). Catalysed by 5'-nucleotidase: gbs1403.
* Biotin <=> Biotinyl-5'-AMP. ATP + Biotin <=> Diphosphate + Biotinyl-5'-AMP (R01074, EC 6.3.4.15). Catalysed by BirA family transcriptional regulator, biotin operon repressor / biotin---[acetyl-CoA-carboxylase] ligase: gbs0848.
* Biotinyl-5'-AMP <=> Holo-[carboxylase]. Biotinyl-5'-AMP + Apo-[carboxylase] <=> AMP + Holo-[carboxylase] (R05145, EC 6.3.4.15). Catalysed by BirA family transcriptional regulator, biotin operon repressor / biotin---[acetyl-CoA-carboxylase] ligase: gbs0848.
* HCO3- <=> CO2. HCO3- + H+ <=> CO2 + H2O (R10092, EC 4.2.1.1). Catalysed by carbonic anhydrase: gbs0110.
* Starch <=> Dextrin. Starch <=> Dextrin + Maltose (R02112, EC 3.2.1.1). Catalysed by alpha-amylase: gbs0681.
* Maltodextrin <=> Maltose. Maltodextrin + H2O <=> Maltose (R11262, EC 3.2.1.1). Catalysed by alpha-amylase: gbs0681.
* Maltose <=> D-Glucose. Amylose + n D-Glucose <=> n Maltose (R05196, EC 2.4.1.25). Catalysed by 4-alpha-glucanotransferase: gbs1508.
* Tetrahydrobiopterin <=> 7,8-Dihydrobiopterin. Tetrahydrobiopterin + NADP+ <=> 7,8-Dihydrobiopterin + NADPH + H+ (R11765, EC 1.5.1.3). Catalysed by dihydrofolate reductase: dfrA.
* N-Acetylneuraminate <=> N-Acetyl-D-mannosamine. N-Acetylneuraminate <=> N-Acetyl-D-mannosamine + Pyruvate (R01811, EC 4.1.3.3). Catalysed by N-acetylneuraminate lyase: gbs0038.
* Galactosylceramide <=> GM4. Galactosylceramide + N-Acetylneuraminate <=> GM4 + H2O (R04018, EC 3.2.1.18). Catalysed by sialidase-1: gbs1919.
* Propanoate <=> Propanoyl phosphate. ATP + Propanoate <=> ADP + Propanoyl phosphate (R01353, EC 2.7.2.1). Catalysed by acetate kinase: ackA.
* D-Tagatose 6-phosphate <=> D-Tagatose 1,6-bisphosphate. D-Tagatose 6-phosphate + ATP <=> D-Tagatose 1,6-bisphosphate + ADP (R03236, EC 2.7.1.11, 2.7.1.144). Catalysed by 6-phosphofructokinase 1: pfk; tagatose 6-phosphate kinase: gbs1334, gbs1916.
* D-Tagatose 1,6-bisphosphate <=> D-Glyceraldehyde 3-phosphate. D-Tagatose 1,6-bisphosphate <=> Glycerone phosphate + D-Glyceraldehyde 3-phosphate (R01069, EC 4.1.2.40). Catalysed by tagatose 1,6-diphosphate aldolase: gbs1333, gbs1915.
* D-Tagatose 6-phosphate <=> D-Tagatose 1,6-bisphosphate. CTP + D-Tagatose 6-phosphate <=> CDP + D-Tagatose 1,6-bisphosphate (R03237, EC 2.7.1.11). Catalysed by 6-phosphofructokinase 1: pfk.
* D-Tagatose 6-phosphate <=> D-Tagatose 1,6-bisphosphate. UTP + D-Tagatose 6-phosphate <=> UDP + D-Tagatose 1,6-bisphosphate (R03238, EC 2.7.1.11). Catalysed by 6-phosphofructokinase 1: pfk.
* D-Tagatose 6-phosphate <=> D-Tagatose 1,6-bisphosphate. ITP + D-Tagatose 6-phosphate <=> IDP + D-Tagatose 1,6-bisphosphate (R03239, EC 2.7.1.11). Catalysed by 6-phosphofructokinase 1: pfk.
* myo-Inositol 4-phosphate <=> myo-Inositol. myo-Inositol 4-phosphate + H2O <=> myo-Inositol + Orthophosphate (R01186, EC 3.1.3.25). Catalysed by myo-inositol-1(or 4)-monophosphatase: gbs1029.
* Glycerone <=> Glycerone phosphate. Phosphoenolpyruvate + Glycerone <=> Pyruvate + Glycerone phosphate (R01012, EC 2.7.1.121). Catalysed by phosphoenolpyruvate---glycerone phosphotransferase subunit DhaK: gbs1694; phosphoenolpyruvate---glycerone phosphotransferase subunit DhaL: gbs1695; phosphoenolpyruvate---glycerone phosphotransferase subunit DhaM: gbs1696.
* Glycerone <=> Glycerol. Glycerol + NAD+ <=> Glycerone + NADH + H+ (R01034, EC 1.1.1.6). Catalysed by glycerol dehydrogenase: gbs0321.
* 3,4-Dihydroxymandelaldehyde <=> 3,4-Dihydroxyphenylethyleneglycol. 3,4-Dihydroxyphenylethyleneglycol + NAD+ <=> 3,4-Dihydroxymandelaldehyde + NADH + H+ (R04880, EC 1.1.1.1). Catalysed by acetaldehyde dehydrogenase / alcohol dehydrogenase: gbs0053; alcohol dehydrogenase, propanol-preferring: gbs0054.
* 3'-Phosphoadenylyl sulfate <=> Adenylyl sulfate. 3'-Phosphoadenylyl sulfate + H2O <=> Adenylyl sulfate + Orthophosphate (R00508, EC 3.1.3.7). Catalysed by bifunctional oligoribonuclease and PAP phosphatase NrnA: gbs0582.
* Galactitol <=> Galactitol 1-phosphate. Galactitol + Protein N(pi)-phospho-L-histidine <=> Galactitol 1-phosphate + Protein histidine (R05570, EC 2.7.1.200). Catalysed by galactitol PTS system EIIC component: gbs1846.
* Lactose <=> Lactose 6'-phosphate. Protein N(pi)-phospho-L-histidine + Lactose <=> Protein histidine + Lactose 6'-phosphate (R04393, EC 2.7.1.207). Catalysed by lactose PTS system EIIA component: gbs1331; lactose PTS system EIICB component: gbs1330.
* Lactose 6'-phosphate <=> D-Galactose 6-phosphate. Lactose 6'-phosphate + H2O <=> beta-D-Glucose + D-Galactose 6-phosphate (R03256, EC 3.2.1.85). Catalysed by 6-phospho-beta-galactosidase: gbs1329.
* D-Galactose 6-phosphate <=> D-Tagatose 6-phosphate (R03240, EC 5.3.1.26). Catalysed by galactose-6-phosphate isomerase: gbs1335, gbs1336, gbs1917, gbs1918.
* Raffinose <=> Melibiose. Raffinose + H2O <=> Melibiose + D-Fructose (R02410, EC 3.2.1.26). Catalysed by beta-fructofuranosidase: gbs1735.
* Stachyose <=> D-Gal alpha 1->6D-Gal alpha 1->6D-Glucose. Stachyose + H2O <=> D-Gal alpha 1->6D-Gal alpha 1->6D-Glucose + D-Fructose (R03635, EC 3.2.1.26). Catalysed by beta-fructofuranosidase: gbs1735.
* sn-Glycerol 3-phosphate <=> Glycerone phosphate. sn-Glycerol 3-phosphate + NAD+ <=> Glycerone phosphate + NADH + H+ (R00842, EC 1.1.1.94). Catalysed by glycerol-3-phosphate dehydrogenase (NAD(P)+): gbs0442.
* sn-Glycerol 3-phosphate <=> Glycerone phosphate. sn-Glycerol 3-phosphate + NADP+ <=> Glycerone phosphate + NADPH + H+ (R00844, EC 1.1.1.94). Catalysed by glycerol-3-phosphate dehydrogenase (NAD(P)+): gbs0442.
* sn-Glycerol 3-phosphate <=> Glycerone phosphate. sn-Glycerol 3-phosphate + Oxygen <=> Glycerone phosphate + Hydrogen peroxide (R00846, EC 1.1.3.21). Catalysed by alpha-glycerophosphate oxidase: glpD.
* sn-Glycerol 3-phosphate <=> Glycerol. ATP + Glycerol <=> ADP + sn-Glycerol 3-phosphate (R00847, EC 2.7.1.30). Catalysed by glycerol kinase: glpK.
* sn-Glycerol 3-phosphate <=> 1-Acyl-sn-glycerol 3-phosphate. Acyl phosphate + sn-Glycerol 3-phosphate <=> 1-Acyl-sn-glycerol 3-phosphate + Orthophosphate (R12241, EC 2.3.1.275). Catalysed by acyl phosphate:glycerol-3-phosphate acyltransferase: gbs1230.
* 1,2-Diacyl-sn-glycerol <=> Phosphatidate. ATP + 1,2-Diacyl-sn-glycerol <=> ADP + Phosphatidate (R02240, EC 2.7.1.107). Catalysed by diacylglycerol kinase (ATP): gbs0869.
* Diglucosyldiacylglycerol <=> Glycerophosphoglycoglycerolipid. Phosphatidylglycerol + Diglucosyldiacylglycerol <=> 1,2-Diacyl-sn-glycerol + Glycerophosphoglycoglycerolipid (R05081, EC 2.7.8.20). Catalysed by lipoteichoic acid synthase: gbs1451.
* 1,2-Diacyl-sn-glycerol <=> 1,2-Diacyl-3-alpha-D-glucosyl-sn-glycerol. UDP-glucose + 1,2-Diacyl-sn-glycerol <=> UDP + 1,2-Diacyl-3-alpha-D-glucosyl-sn-glycerol (R10850, EC 2.4.1.337). Catalysed by 1,2-diacylglycerol 3-alpha-glucosyltransferase: gbs0683.
* 1,2-Diacyl-3-alpha-D-glucosyl-sn-glycerol <=> alpha-Kojibiosyldiacylglycerol. UDP-glucose + 1,2-Diacyl-3-alpha-D-glucosyl-sn-glycerol <=> UDP + alpha-Kojibiosyldiacylglycerol (R05164, EC 2.4.1.208). Catalysed by 1,2-diacylglycerol-3-alpha-glucose alpha-1,2-glucosyltransferase: gbs0682.
* alpha-Kojibiosyldiacylglycerol <=> Glycerophosphoglycoglycerolipid. Phosphatidylglycerol + alpha-Kojibiosyldiacylglycerol <=> 1,2-Diacyl-sn-glycerol + Glycerophosphoglycoglycerolipid (R10849, EC 2.7.8.20). Catalysed by lipoteichoic acid synthase: gbs1451.
* N-Acetyl-D-glucosamine 6-phosphate <=> D-Glucosamine 6-phosphate. N-Acetyl-D-glucosamine 6-phosphate + H2O <=> D-Glucosamine 6-phosphate + Acetate (R02059, EC 3.5.1.25). Catalysed by N-acetylglucosamine-6-phosphate deacetylase: gbs0256.
* N-Acetyl-D-glucosamine 6-phosphate <=> N-Acetyl-D-mannosamine 6-phosphate (R02087, EC 5.1.3.9). Catalysed by N-acylglucosamine-6-phosphate 2-epimerase: gbs0032.
* CDP-diacylglycerol <=> Phosphatidylglycerophosphate. CDP-diacylglycerol + sn-Glycerol 3-phosphate <=> CMP + Phosphatidylglycerophosphate (R01801, EC 2.7.8.5). Catalysed by CDP-diacylglycerol---glycerol-3-phosphate 3-phosphatidyltransferase: pgsA.
* Phosphatidylglycerophosphate <=> Phosphatidylglycerol. Phosphatidylglycerophosphate + H2O <=> Phosphatidylglycerol + Orthophosphate (R02029, EC 3.1.3.27). Catalysed by phosphatidylglycerophosphatase: gbs1709; phosphatidylglycerophosphatase B: gbs1763.
* Cardiolipin <=> Phosphatidylglycerol. 2 Phosphatidylglycerol <=> Cardiolipin + Glycerol (R07390, EC 2.7.8.-). Catalysed by cardiolipin synthase A/B: gbs1088.
* D-Glucose 6-phosphate <=> D-Glucose. ATP + D-Glucose <=> ADP + D-Glucose 6-phosphate (R00299, EC 2.7.1.2). Catalysed by glucokinase: gbs0518.
* D-Glucose 6-phosphate <=> D-Fructose 6-phosphate (R00771, EC 5.3.1.9). Catalysed by glucose-6-phosphate isomerase: pgi.
* Cys-Gly <=> Glycine + L-Cysteine. Cys-Gly + H2O <=> L-Cysteine + Glycine (R00899, EC 3.4.11.2). Catalysed by aminopeptidase N: gbs1021.
* R-S-Cysteinylglycine <=> S-Substituted L-cysteine. R-S-Cysteinylglycine + H2O <=> S-Substituted L-cysteine + Glycine (R04951, EC 3.4.11.2). Catalysed by aminopeptidase N: gbs1021.
* Glutathione disulfide <=> Glutathione. 2 Glutathione + NADP+ <=> Glutathione disulfide + NADPH + H+ (R00115, EC 1.8.1.7). Catalysed by glutathione reductase (NADPH): gbs1445.
* 4-Hydroxy-2-oxoglutarate <=> Glyoxylate. 4-Hydroxy-2-oxoglutarate <=> Pyruvate + Glyoxylate (R00470, EC 4.1.3.42). Catalysed by 2-dehydro-3-deoxyphosphogluconate aldolase / (4S)-4-hydroxy-2-oxoglutarate aldolase: gbs0673, gbs1894.
* L-Asparagine <=> L-Aspartate. ATP + L-Aspartate + Ammonia <=> AMP + Diphosphate + L-Asparagine (R00483, EC 6.3.1.1). Catalysed by aspartate--ammonia ligase: gbs0497.
* L-Asparagine <=> L-Aspartate. L-Asparagine + H2O <=> L-Aspartate + Ammonia (R00485, EC 3.5.1.1). Catalysed by L-asparaginase: gbs1723.
* ITP <=> IMP. ITP + H2O <=> IMP + Diphosphate (R00720, EC 3.6.1.66). Catalysed by XTP/dITP diphosphohydrolase: gbs1648.
* ITP <=> IDP. ATP + IDP <=> ADP + ITP (R00722, EC 2.7.4.6). Catalysed by nucleoside-diphosphate kinase: ndk.
* Ethanol <=> Acetaldehyde. Ethanol + NAD+ <=> Acetaldehyde + NADH + H+ (R00754, EC 1.1.1.1). Catalysed by acetaldehyde dehydrogenase / alcohol dehydrogenase: gbs0053; alcohol dehydrogenase, propanol-preferring: gbs0054.
* D-Ribose <=> D-Ribose 5-phosphate. ATP + D-Ribose <=> ADP + D-Ribose 5-phosphate (R01051, EC 2.7.1.15). Catalysed by ribokinase: gbs0117.
* ADP-ribose <=> D-Ribose 5-phosphate. ADP-ribose + H2O <=> AMP + D-Ribose 5-phosphate (R01054, EC 3.6.1.13, 3.6.1.-). Catalysed by ADP-ribose diphosphatase: gbs1593.
* Butanal <=> Butanoyl-CoA. Butanal + CoA + NAD+ <=> Butanoyl-CoA + NADH + H+ (R01172, EC 1.2.1.10). Catalysed by acetaldehyde dehydrogenase / alcohol dehydrogenase: gbs0053.
* L-Asparagine <=> 2-Oxosuccinamate. L-Asparagine + 2-Oxo acid <=> 2-Oxosuccinamate + L-Amino acid (R01346, EC 2.6.1.14). Catalysed by asparagine---oxo-acid transaminase: gbs0571.
* Deoxycytidine <=> dCMP. dCMP + H2O <=> Deoxycytidine + Orthophosphate (R01664, EC 3.1.3.5). Catalysed by 5'-nucleotidase: gbs1403.
* (R)-S-Lactoylglutathione <=> (R)-Lactate. (R)-S-Lactoylglutathione + H2O <=> Glutathione + (R)-Lactate (R01736, EC 3.1.2.6). Catalysed by hydroxyacylglutathione hydrolase: gbs0568.
* (S)-Lactaldehyde <=> Methylglyoxal. (S)-Lactaldehyde + NAD+ <=> Methylglyoxal + NADH + H+ (R10715, EC 1.1.1.6). Catalysed by glycerol dehydrogenase: gbs0321.
* Nicotinamide-beta-riboside <=> Nicotinamide. Nicotinamide-beta-riboside + Orthophosphate <=> Nicotinamide + alpha-D-Ribose 1-phosphate (R02294, EC 2.4.2.1). Catalysed by purine-nucleoside phosphorylase: gbs1253; purine-nucleoside phosphorylase: gbs1251.
* Nicotinamide-beta-riboside <=> Nicotinamide D-ribonucleotide. Nicotinamide D-ribonucleotide + H2O <=> Nicotinamide-beta-riboside + Orthophosphate (R02323, EC 3.1.3.5). Catalysed by 5'-nucleotidase: gbs1403.
* Nicotinamide D-ribonucleotide <=> NAD+. ATP + Nicotinamide D-ribonucleotide <=> Diphosphate + NAD+ (R00137, EC 2.7.7.18). Catalysed by nicotinate-nucleotide adenylyltransferase: gbs1706.
* Deoxycytidine <=> Deoxyuridine. Deoxycytidine + H2O <=> Deoxyuridine + Ammonia (R02485, EC 3.5.4.5). Catalysed by cytidine deaminase: gbs0941.
* Deoxyuridine <=> dUMP. ATP + Deoxyuridine <=> ADP + dUMP (R02099, EC 2.7.1.21). Catalysed by thymidine kinase: gbs1110.
* Deoxyuridine <=> dUMP. dUMP + H2O <=> Deoxyuridine + Orthophosphate (R02102, EC 3.1.3.5). Catalysed by 5'-nucleotidase: gbs1403.
* Deoxyuridine <=> Uracil. Deoxyuridine + Orthophosphate <=> Uracil + 2-Deoxy-D-ribose 1-phosphate (R02484, EC 2.4.2.3, 2.4.2.1). Catalysed by uridine phosphorylase: gbs2026; purine-nucleoside phosphorylase: gbs1253; purine-nucleoside phosphorylase: gbs1251.
* (R)-S-Lactoylglutathione <=> Methylglyoxal. (R)-S-Lactoylglutathione <=> Glutathione + Methylglyoxal (R02530, EC 4.4.1.5). Catalysed by lactoylglutathione lyase: gbs1544, gbs1596.
* beta-D-Fructose 6-phosphate <=> alpha-D-Glucose 6-phosphate. alpha-D-Glucose 6-phosphate <=> beta-D-Fructose 6-phosphate (R02740, EC 5.3.1.9). Catalysed by glucose-6-phosphate isomerase: pgi.
* 2-Deoxy-D-ribose 1-phosphate <=> 2-Deoxy-D-ribose 5-phosphate (R02749, EC 5.4.2.7). Catalysed by phosphopentomutase: gbs1255, gbs2023.
* 2-Deoxy-D-ribose 5-phosphate <=> D-Glyceraldehyde 3-phosphate. 2-Deoxy-D-ribose 5-phosphate <=> D-Glyceraldehyde 3-phosphate + Acetaldehyde (R01066, EC 4.1.2.4). Catalysed by deoxyribose-phosphate aldolase: gbs2024.
* 2-Deoxy-D-ribose 5-phosphate <=> Deoxyribose. 2-Deoxy-D-ribose 5-phosphate + ADP <=> Deoxyribose + ATP (R02750, EC 2.7.1.15). Catalysed by ribokinase: gbs0117.
* 3-Oxoacyl-[acyl-carrier protein] <=> (3R)-3-Hydroxyacyl-[acyl-carrier protein]. (3R)-3-Hydroxyacyl-[acyl-carrier protein] + NADP+ <=> 3-Oxoacyl-[acyl-carrier protein] + NADPH + H+ (R02767, EC 1.1.1.100). Catalysed by 3-oxoacyl-[acyl-carrier protein] reductase: gbs0335, gbs1600.
* (3R)-3-Hydroxyacyl-[acyl-carrier protein] <=> trans-2,3-Dehydroacyl-[acyl-carrier protein]. (3R)-3-Hydroxyacyl-[acyl-carrier protein] <=> trans-2,3-Dehydroacyl-[acyl-carrier protein] + H2O (R10208, EC 4.2.1.59). Catalysed by 3-hydroxyacyl-[acyl-carrier-protein] dehydratase: gbs0338, gbs0648.
* UDP-N-acetylmuramoyl-L-alanine <=> UDP-N-acetylmuramoyl-L-alanyl-D-glutamate. ATP + UDP-N-acetylmuramoyl-L-alanine + D-Glutamate <=> ADP + Orthophosphate + UDP-N-acetylmuramoyl-L-alanyl-D-glutamate (R02783, EC 6.3.2.9). Catalysed by UDP-N-acetylmuramoylalanine--D-glutamate ligase: gbs0522.
* UDP-N-acetylmuramoyl-L-alanyl-D-glutamate <=> UDP-N-acetylmuramoyl-L-alanyl-gamma-D-glutamyl-L-lysine. ATP + UDP-N-acetylmuramoyl-L-alanyl-D-glutamate + L-Lysine <=> ADP + Orthophosphate + UDP-N-acetylmuramoyl-L-alanyl-gamma-D-glutamyl-L-lysine (R02786, EC 6.3.2.7). Catalysed by UDP-N-acetylmuramoyl-L-alanyl-D-glutamate-L-lysine ligase: gbs1461.
* UDP-N-acetylmuramoyl-L-alanyl-gamma-D-glutamyl-L-lysine <=> UDPMurNAc(oyl-L-Ala-D-gamma-Glu-L-Lys-D-Ala-D-Ala). ATP + UDP-N-acetylmuramoyl-L-alanyl-gamma-D-glutamyl-L-lysine + D-Alanyl-D-alanine <=> ADP + Orthophosphate + UDPMurNAc(oyl-L-Ala-D-gamma-Glu-L-Lys-D-Ala-D-Ala) (R04573, EC 6.3.2.10). Catalysed by UDP-N-acetylmuramoyl-tripeptide--D-alanyl-D-alanine ligase: gbs0788.
* UDPMurNAc(oyl-L-Ala-D-gamma-Glu-L-Lys-D-Ala-D-Ala) <=> MurAc(oyl-L-Ala-D-gamma-Glu-L-Lys-D-Ala-D-Ala)-diphospho-undecaprenol. UDPMurNAc(oyl-L-Ala-D-gamma-Glu-L-Lys-D-Ala-D-Ala) + di-trans,poly-cis-Undecaprenyl phosphate <=> UMP + MurAc(oyl-L-Ala-D-gamma-Glu-L-Lys-D-Ala-D-Ala)-diphospho-undecaprenol (R05629, EC 2.7.8.13). Catalysed by phospho-N-acetylmuramoyl-pentapeptide-transferase: mraY.
* MurAc(oyl-L-Ala-D-gamma-Glu-L-Lys-D-Ala-D-Ala)-diphospho-undecaprenol <=> Undecaprenyl-diphospho-N-acetylmuramoyl-(N-acetylglucosamine)-L-alanyl-gamma-D-glutamyl-L-lysyl-D-alanyl-D-alanine. MurAc(oyl-L-Ala-D-gamma-Glu-L-Lys-D-Ala-D-Ala)-diphospho-undecaprenol + UDP-N-acetyl-alpha-D-glucosamine <=> Undecaprenyl-diphospho-N-acetylmuramoyl-(N-acetylglucosamine)-L-alanyl-gamma-D-glutamyl-L-lysyl-D-alanyl-D-alanine + UDP (R05662, EC 2.4.1.227). Catalysed by UDP-N-acetylglucosamine--N-acetylmuramyl-(pentapeptide) pyrophosphoryl-undecaprenol N-acetylglucosamine transferase: gbs0523.
* Undecaprenyl-diphospho-N-acetylmuramoyl-(N-acetylglucosamine)-L-alanyl-gamma-D-glutamyl-L-lysyl-D-alanyl-D-alanine <=> Undecaprenyl-diphospho-N-acetylmuramoyl-(N-acetylglucosamine)-L-alanyl-D-isoglutaminyl-L-lysyl-D-alanyl-D-alanine. ATP + Undecaprenyl-diphospho-N-acetylmuramoyl-(N-acetylglucosamine)-L-alanyl-gamma-D-glutamyl-L-lysyl-D-alanyl-D-alanine + Ammonia <=> ADP + Orthophosphate + Undecaprenyl-diphospho-N-acetylmuramoyl-(N-acetylglucosamine)-L-alanyl-D-isoglutaminyl-L-lysyl-D-alanyl-D-alanine (R05030, EC 6.3.5.13). Catalysed by lipid II isoglutaminyl synthase (glutamine-hydrolysing): gbs0900; lipid II isoglutaminyl synthase (glutamine-hydrolysing): gbs0901.
* Undecaprenyl-diphospho-N-acetylmuramoyl-(N-acetylglucosamine)-L-alanyl-gamma-D-glutamyl-L-lysyl-D-alanyl-D-alanine <=> Undecaprenyl-diphospho-N-acetylmuramoyl-(N-acetylglucosamine)-L-alanyl-gamma-D-glutamyl-L-lysyl-(L-alanyl)-D-alanyl-D-alanine. L-Alanyl-tRNA + Undecaprenyl-diphospho-N-acetylmuramoyl-(N-acetylglucosamine)-L-alanyl-gamma-D-glutamyl-L-lysyl-D-alanyl-D-alanine <=> tRNA(Ala) + Undecaprenyl-diphospho-N-acetylmuramoyl-(N-acetylglucosamine)-L-alanyl-gamma-D-glutamyl-L-lysyl-(L-alanyl)-D-alanyl-D-alanine (R08779, EC 2.3.2.10). Catalysed by serine/alanine adding enzyme: gbs0555, gbs0556.
* Undecaprenyl-diphospho-N-acetylmuramoyl-(N-acetylglucosamine)-L-alanyl-gamma-D-glutamyl-L-lysyl-(L-alanyl)-D-alanyl-D-alanine <=> Undecaprenyl-diphospho-N-acetylmuramoyl-(N-acetylglucosamine)-L-alanyl-gamma-D-glutamyl-L-lysyl-(L-alanyl-L-alanyl)-D-alanyl-D-alanine. L-Alanyl-tRNA + Undecaprenyl-diphospho-N-acetylmuramoyl-(N-acetylglucosamine)-L-alanyl-gamma-D-glutamyl-L-lysyl-(L-alanyl)-D-alanyl-D-alanine <=> tRNA(Ala) + Undecaprenyl-diphospho-N-acetylmuramoyl-(N-acetylglucosamine)-L-alanyl-gamma-D-glutamyl-L-lysyl-(L-alanyl-L-alanyl)-D-alanyl-D-alanine (R08780, EC 2.3.2.-). Catalysed by alanine adding enzyme: gbs0554, gbs1419.
* XTP <=> Xanthosine 5'-phosphate. XTP + H2O <=> Xanthosine 5'-phosphate + Diphosphate (R02720, EC 3.6.1.66). Catalysed by XTP/dITP diphosphohydrolase: gbs1648.
* Pantetheine <=> Pantetheine 4'-phosphate. ATP + Pantetheine <=> ADP + Pantetheine 4'-phosphate (R02971, EC 2.7.1.33). Catalysed by type I pantothenate kinase: gbs0939.
* 3-Mercaptolactate <=> Mercaptopyruvate. 3-Mercaptolactate + NAD+ <=> Mercaptopyruvate + NADH + H+ (R03104, EC 1.1.1.27). Catalysed by L-lactate dehydrogenase: gbs0126, gbs0947.
* UDP-N-acetylmuramoyl-L-alanine <=> UDP-N-acetylmuramate. ATP + UDP-N-acetylmuramate + L-Alanine <=> ADP + Orthophosphate + UDP-N-acetylmuramoyl-L-alanine (R03193, EC 6.3.2.8). Catalysed by UDP-N-acetylmuramate--alanine ligase: murC.
* 2-Carboxy-2,5-dihydro-5-oxofuran-2-acetate <=> 2-Oxo-2,3-dihydrofuran-5-acetate. 2-Carboxy-2,5-dihydro-5-oxofuran-2-acetate <=> 2-Oxo-2,3-dihydrofuran-5-acetate + CO2 (R03470, EC 4.1.1.44). Catalysed by 4-carboxymuconolactone decarboxylase: gbs0460.
* 2',3'-Cyclic AMP <=> 3'-AMP. 2',3'-Cyclic AMP + H2O <=> 3'-AMP (R03537, EC 3.1.4.16). Catalysed by 2',3'-cyclic-nucleotide 2'-phosphodiesterase / 3'-nucleotidase: gbs1929.
* 3'-AMP <=> Adenosine. 3'-AMP + H2O <=> Adenosine + Orthophosphate (R01562, EC 3.1.3.6). Catalysed by 2',3'-cyclic-nucleotide 2'-phosphodiesterase / 3'-nucleotidase: gbs1929.
* 2',3'-Cyclic UMP <=> 3'-UMP. 2',3'-Cyclic UMP + H2O <=> 3'-UMP (R03538, EC 3.1.4.16). Catalysed by 2',3'-cyclic-nucleotide 2'-phosphodiesterase / 3'-nucleotidase: gbs1929.
* 3'-UMP <=> Uridine. 3'-UMP + H2O <=> Uridine + Orthophosphate (R01877, EC 3.1.3.6). Catalysed by 2',3'-cyclic-nucleotide 2'-phosphodiesterase / 3'-nucleotidase: gbs1929.
* Carbamate <=> Carbamoyl phosphate. ATP + Carbamate <=> ADP + Carbamoyl phosphate (R01395, EC 2.7.2.2, 6.3.5.5). Catalysed by carbamate kinase: gbs2084, gbs2126; carbamoyl-phosphate synthase large subunit: gbs1077, gbs1432; carbamoyl-phosphate synthase small subunit: gbs1078, gbs1433.
* L-Selenocysteine <=> L-Alanine + Hydrogen selenide. L-Selenocysteine + Reduced acceptor <=> Hydrogen selenide + L-Alanine + Acceptor (R03599, EC 4.4.1.16). Catalysed by cysteine desulfurase / selenocysteine lyase: gbs0139.
* Glutaminyl-tRNA <=> L-Glutamyl-tRNA(Gln). Glutaminyl-tRNA + L-Glutamate + Orthophosphate + ADP <=> L-Glutamyl-tRNA(Gln) + L-Glutamine + ATP + H2O (R03905, EC 6.3.5.7). Catalysed by aspartyl-tRNA(Asn)/glutamyl-tRNA(Gln) amidotransferase subunit A: gbs1712; aspartyl-tRNA(Asn)/glutamyl-tRNA(Gln) amidotransferase subunit B: gbs1711; aspartyl-tRNA(Asn)/glutamyl-tRNA(Gln) amidotransferase subunit C: gbs1713.
* L-Glutamyl-tRNA(Gln) <=> L-Glutamate. ATP + L-Glutamate + tRNA(Gln) <=> AMP + Diphosphate + L-Glutamyl-tRNA(Gln) (R03651, EC 6.1.1.24). Catalysed by nondiscriminating glutamyl-tRNA synthetase: gbs0112.
* 2',3'-Cyclic CMP <=> 3'-CMP. 2',3'-Cyclic CMP + H2O <=> 3'-CMP (R03929, EC 3.1.4.16). Catalysed by 2',3'-cyclic-nucleotide 2'-phosphodiesterase / 3'-nucleotidase: gbs1929.
* 3'-CMP <=> Cytidine. 3'-CMP + H2O <=> Cytidine + Orthophosphate (R02370, EC 3.1.3.6). Catalysed by 2',3'-cyclic-nucleotide 2'-phosphodiesterase / 3'-nucleotidase: gbs1929.
* (2S,3S)-3-Hydroxy-2-methylbutanoyl-CoA <=> 2-Methylacetoacetyl-CoA. (2S,3S)-3-Hydroxy-2-methylbutanoyl-CoA + NAD+ <=> 2-Methylacetoacetyl-CoA + NADH + H+ (R04203, EC 1.1.1.35). Catalysed by 3-hydroxyacyl-CoA dehydrogenase: gbs1717.
* GM3 <=> Lactosylceramide. Lactosylceramide + N-Acetylneuraminate <=> GM3 + H2O (R03491, EC 3.2.1.18). Catalysed by sialidase-1: gbs1919.
* L-Selenocystathionine <=> Selenohomocysteine. L-Selenocystathionine + H2O <=> Selenohomocysteine + Ammonia + Pyruvate (R04941, EC 4.4.1.13). Catalysed by cysteine-S-conjugate beta-lyase: gbs1636.
* Selenohomocysteine <=> L-Selenomethionine. Selenohomocysteine + 5-Methyltetrahydropteroyltri-L-glutamate <=> L-Selenomethionine + Tetrahydropteroyltri-L-glutamate (R09365, EC 2.1.1.13, 2.1.1.14). Catalysed by 5-methyltetrahydropteroyltriglutamate--homocysteine methyltransferase: gbs2005; methionine synthase / methylenetetrahydrofolate reductase (NADH): gbs2004.
* L-Selenomethionine <=> Selenomethionyl-tRNA(Met). ATP + L-Selenomethionine + tRNA(Met) <=> AMP + Diphosphate + Selenomethionyl-tRNA(Met) (R04773, EC 6.1.1.10). Catalysed by methionyl-tRNA synthetase: metS.
* D-Urobilinogen <=> Bilirubin beta-diglucuronide. Bilirubin beta-diglucuronide + 2 H2O + 3 Reduced acceptor <=> D-Urobilinogen + 2 D-Glucuronate + 3 Acceptor (R04979, EC 3.2.1.31). Catalysed by beta-glucuronidase: gbs0671.
* 2',3'-Cyclic GMP <=> Guanosine 3'-phosphate. 2',3'-Cyclic GMP + H2O <=> Guanosine 3'-phosphate (R05135, EC 3.1.4.16). Catalysed by 2',3'-cyclic-nucleotide 2'-phosphodiesterase / 3'-nucleotidase: gbs1929.
* Guanosine 3'-phosphate <=> Guanosine. Guanosine 3'-phosphate + H2O <=> Guanosine + Orthophosphate (R02148, EC 3.1.3.6). Catalysed by 2',3'-cyclic-nucleotide 2'-phosphodiesterase / 3'-nucleotidase: gbs1929.
* trans-3-Chloroallyl aldehyde <=> trans-3-Chloro-2-propene-1-ol. trans-3-Chloro-2-propene-1-ol + NAD+ <=> trans-3-Chloroallyl aldehyde + NADH + H+ (R05233, EC 1.1.1.1). Catalysed by acetaldehyde dehydrogenase / alcohol dehydrogenase: gbs0053; alcohol dehydrogenase, propanol-preferring: gbs0054.
* cis-3-Chloroallyl aldehyde <=> cis-3-Chloro-2-propene-1-ol. cis-3-Chloro-2-propene-1-ol + NAD+ <=> cis-3-Chloroallyl aldehyde + NADH + H+ (R05234, EC 1.1.1.1). Catalysed by acetaldehyde dehydrogenase / alcohol dehydrogenase: gbs0053; alcohol dehydrogenase, propanol-preferring: gbs0054.
* 4-Chlorocatechol <=> 5-Chloro-2-hydroxymuconic semialdehyde. 4-Chlorocatechol + Oxygen <=> 5-Chloro-2-hydroxymuconic semialdehyde (R05406, EC 1.13.11.2). Catalysed by catechol 2,3-dioxygenase: gbs2035.
* L-Allothreonine <=> Glycine. L-Allothreonine <=> Glycine + Acetaldehyde (R06171, EC 4.1.2.48). Catalysed by threonine aldolase: gbs1799.
* (R)-Lipoate <=> Lipoyl-AMP. ATP + (R)-Lipoate <=> Diphosphate + Lipoyl-AMP (R07770, EC 6.3.1.20). Catalysed by lipoate---protein ligase: gbs0899, gbs1090.
* N-Acetyl-D-galactosamine <=> N-Acetyl-D-galactosamine 6-phosphate. N-Acetyl-D-galactosamine + Protein N(pi)-phospho-L-histidine <=> N-Acetyl-D-galactosamine 6-phosphate + Protein histidine (R08366, EC 2.7.1.-). Catalysed by N-acetylgalactosamine PTS system EIIA component: gbs1890; N-acetylgalactosamine PTS system EIIB component: gbs1888; N-acetylgalactosamine PTS system EIIC component: gbs1887; N-acetylgalactosamine PTS system EIID component: gbs1886.
* D-Galactosamine <=> D-Galactosamine 6-phosphate. D-Galactosamine + Protein N(pi)-phospho-L-histidine <=> D-Galactosamine 6-phosphate + Protein histidine (R08367, EC 2.7.1.-). Catalysed by N-acetylgalactosamine PTS system EIIA component: gbs1890.
* scyllo-Inositol <=> 2,4,6/3,5-Pentahydroxycyclohexanone. scyllo-Inositol + NADP+ <=> 2,4,6/3,5-Pentahydroxycyclohexanone + NADPH + H+ (R09954, EC 1.1.1.-). Catalysed by scyllo-inositol 2-dehydrogenase (NADP+): gbs1597.
* Maltose 6'-phosphate <=> Maltose. Maltose 6'-phosphate + H2O <=> Maltose + Orthophosphate (R10486, EC 3.1.3.90). Catalysed by maltose 6'-phosphate phosphatase: gbs1945.
* Propan-2-ol <=> Acetone. Propan-2-ol + NAD+ <=> Acetone + NADH + H+ (R10703, EC 1.1.1.-). Catalysed by alcohol dehydrogenase: gbs1684.
* Propane-1,2-diol <=> Hydroxyacetone. Propane-1,2-diol + NAD+ <=> Hydroxyacetone + NADH + H+ (R10717, EC 1.1.1.6). Catalysed by glycerol dehydrogenase: gbs0321.
* L-Allothreonine <=> L-2-Amino-3-oxobutanoic acid. L-Allothreonine + NADP+ <=> L-2-Amino-3-oxobutanoic acid + NADPH + H+ (R10851, EC 1.1.1.381). Catalysed by 3-hydroxy acid dehydrogenase / malonic semialdehyde reductase: gbs1158.
* (S)-2-Aminobutanoate <=> 2-Oxobutanoate. (S)-2-Aminobutanoate + 2-Oxoglutarate <=> 2-Oxobutanoate + L-Glutamate (R10991, EC 2.6.1.42). Catalysed by branched-chain amino acid aminotransferase: gbs1227.
* (S)-2-Aminobutanoate <=> gamma-L-Glutamyl-L-2-aminobutyrate. ATP + L-Glutamate + (S)-2-Aminobutanoate <=> ADP + Orthophosphate + gamma-L-Glutamyl-L-2-aminobutyrate (R10993, EC 6.3.2.2). Catalysed by glutamate---cysteine ligase: gbs1862.
* (R)-Lipoate <=> Enzyme N6-(lipoyl)lysine. ATP + (R)-Lipoate + [Lipoyl-carrier protein]-L-lysine <=> Protein N6-(lipoyl)lysine + AMP + Diphosphate (R11143, EC 6.3.1.20). Catalysed by lipoate---protein ligase: gbs0899, gbs1090.
* Acyl-[acyl-carrier protein] <=> Acyl phosphate. Acyl-[acyl-carrier protein] + Orthophosphate <=> Acyl phosphate + Acyl-carrier protein (R12240, EC 2.3.1.274). Catalysed by phosphate acyltransferase: gbs0021.
* (R)-Lipoate <=> Lipoylprotein. ATP + (R)-Lipoate + Glycine cleavage system H <=> Lipoylprotein + AMP + Diphosphate (R12433, EC 6.3.1.20). Catalysed by lipoate---protein ligase: gbs0899, gbs1090.
* Dihydrolipoate <=> Dihydrolipoyl-AMP. ATP + Dihydrolipoate <=> Dihydrolipoyl-AMP + Diphosphate (R12434). Catalysed by lipoate---protein ligase: gbs0899, gbs1090.
* Acyl-[acyl-carrier protein] + Malonyl-[acyl-carrier protein] <=> 3-Oxoacyl-[acyl-carrier protein] + CO2 + Acyl-carrier protein (R02768, EC 2.3.1.179). Catalysed by 3-oxoacyl-[acyl-carrier-protein] synthase II: gbs0336.

Other genes on the map
* gbs0785: Unknown [K00687]
* atpB: H+-transporting ATP synthase a chain [K02108]
* atpF: H+-transporting ATP synthase b chain [K02109]
* atpE: H+-transporting ATP synthase c chain [K02110]
* atpA: H+-transporting ATP synthase alpha chain [K02111; EC 7.1.2.2, 7.2.2.1]
* atpD: H+-transporting ATP synthase beta chain [K02112; EC 7.1.2.2, 7.2.2.1]
* atpH: H+-transporting ATP synthase delta chain [K02113]
* atpC: H+-transporting ATP synthase epsilon chain [K02114]
* atpG: H+-transporting ATP synthase gamma chain [K02115]
* gbs0819: Unknown [K02564; EC 3.5.99.6]
* gbs0155: Unknown [K03693]
* gbs1788: Unknown [K03885; EC 1.6.5.9]
* gbs0288: unknown [K05366; EC 2.4.99.28, 3.4.16.4]
* gbs0143: Unknown [K07258; EC 3.4.16.4]
* gbs0092: Unknown [K07260; EC 3.4.17.14]
* gbs1420: Unknown [K07260; EC 3.4.17.14]
* gbs2020: Unknown [K12555; EC 2.4.99.28, 3.4.16.4]
* gbs0277: unknown [K12556]

Modules complete in this genome
* Serine biosynthesis, glycerate-3P => serine (M00020)
* Cysteine biosynthesis, serine => cysteine (M00021)
* Riboflavin biosynthesis, plants and bacteria, GTP => riboflavin/FMN/FAD (M00125)
* C10-C20 isoprenoid biosynthesis, bacteria (M00364)
* De novo purine biosynthesis, PRPP + glutamine => IMP (M00048)
* Adenine ribonucleotide biosynthesis, IMP => ADP,ATP (M00049)
* Guanine ribonucleotide biosynthesis, IMP => GDP,GTP (M00050)
* Pyrimidine ribonucleotide biosynthesis, UMP => UDP/UTP,CDP/CTP (M00052)
* Deoxyribonucleotide biosynthesis, ADP/GDP/CDP/UDP => dATP/dGTP/dCTP/dUTP (M00053)
* beta-Oxidation, acyl-CoA synthesis (M00086)
* C1-unit interconversion, prokaryotes (M00140)
* Glycolysis, core module involving three-carbon compounds (M00002)
* PRPP biosynthesis, ribose-5P => PRPP (M00005)
* Glycolysis (Embden-Meyerhof pathway), glucose => pyruvate (M00001)
* Pentose phosphate pathway, non-oxidative phase, fructose-6P => ribose-5P (M00007)
* Proline biosynthesis, glutamate => proline (M00015)
* Threonine biosynthesis, aspartate => homoserine => threonine (M00018)
* Coenzyme A biosynthesis, pantothenate => CoA (M00120)
* UDP-Glc biosynthesis, Glc => UDP-Glc (M00549)
* Ascorbate degradation, ascorbate => D-xylulose-5P (M00550)
* F-type ATPase, prokaryotes and chloroplasts (M00157)
* Phosphate acetyltransferase-acetate kinase pathway, acetyl-CoA => acetate (M00579)
* Fatty acid biosynthesis, initiation (M00082)
* Fatty acid biosynthesis, elongation (M00083)
* Pyruvate oxidation, pyruvate => acetyl-CoA (M00307)
* Arginine biosynthesis, ornithine => arginine (M00844)
* Glycogen degradation, glycogen => glucose-6P (M00855)
* dTDP-L-Rha biosynthesis, Glc-1P => dTDP-L-Rha (M00793)
* Glycogen biosynthesis, glucose-1P => glycogen/starch (M00854)
* Pyrimidine deoxyribonucleotide biosynthesis, UDP => dTTP (M00938)
* CMP-Neu5Ac biosynthesis, bacteria, UDP-GlcNAc => CMP-Neu5Ac (M00922)
* UDP-GlcNAc biosynthesis, prokaryotes, Fru-6P => UDP-GlcNAc (M00909)
* Thiamine salvage pathway, HMP/HET => TMP (M00899)
* UDP-MurNAc biosynthesis, Fru-6P => UDP-MurNAc (M00995)

Related pathways
* Glycolysis / Gluconeogenesis; Citrate cycle (TCA cycle); Pentose phosphate pathway; Pentose and glucuronate interconversions; Fructose and mannose metabolism; Galactose metabolism; Ascorbate and aldarate metabolism; Fatty acid biosynthesis; Mycolic acid biosynthesis; Oxidative phosphorylation; Arginine biosynthesis; Purine metabolism; Pyrimidine metabolism; Alanine, aspartate and glutamate metabolism; Glycine, serine and threonine metabolism; Monobactam biosynthesis; Cysteine and methionine metabolism; Valine, leucine and isoleucine degradation; Valine, leucine and isoleucine biosynthesis; Lysine biosynthesis; Lysine degradation; Arginine and proline metabolism; Carbapenem biosynthesis; Tyrosine metabolism; Phenylalanine metabolism; Benzoate degradation; Tryptophan metabolism; Phenylalanine, tyrosine and tryptophan biosynthesis; Taurine and hypotaurine metabolism; Selenocompound metabolism; Cyanoamino acid metabolism; D-Amino acid metabolism; Glutathione metabolism; Starch and sucrose metabolism; Other glycan degradation; Amino sugar and nucleotide sugar metabolism; Streptomycin biosynthesis; Polyketide sugar unit biosynthesis; Acarbose and validamycin biosynthesis; Biosynthesis of various nucleotide sugars; O-Antigen repeat unit biosynthesis; Exopolysaccharide biosynthesis; Peptidoglycan biosynthesis; Teichoic acid biosynthesis; Glycerolipid metabolism; Inositol phosphate metabolism; Glycerophospholipid metabolism; Sphingolipid metabolism; Pyruvate metabolism; Xylene degradation; Chloroalkane and chloroalkene degradation; Naphthalene degradation; Aminobenzoate degradation; Glyoxylate and dicarboxylate metabolism; Propanoate metabolism; Styrene degradation; Butanoate metabolism; C5-Branched dibasic acid metabolism; One carbon pool by folate; Methane metabolism; Carbon fixation by Calvin cycle; Other carbon fixation pathways; Thiamine metabolism; Riboflavin metabolism; Vitamin B6 metabolism; Nicotinate and nicotinamide metabolism; Pantothenate and CoA biosynthesis; Biotin metabolism; Lipoic acid metabolism; Folate biosynthesis; Terpenoid backbone biosynthesis; Nitrogen metabolism; Sulfur metabolism
